Taurine and hypotaurine metabolism in Ureaplasma urealyticum
Subsystem of 2130.41 (emmamglass/PATHGENN), a genome-scale metabolic model of Ureaplasma urealyticum. It holds 3 reactions and 3 genes.
The model file names no subsystems; reactions are grouped by the subsystem or pathway that their identifiers have in BiGG, VMH, KEGG or MetaCyc, so a group may be only a fragment of its pathway.
The model names genes by KEGG entries, such as hpaz:K756_11830. These are probably homologs, not this organism's own genes.

- Taurine + (5-L-Glutamyl)-peptide ⇌ 5-Glutamyl-taurine + Peptide in the cytosol. (5-L-Glutamyl)-Peptide:Taurine 5-Glutamyltransferase (EC 2.3.2.2), encoded by hpaz:K756_11830.
- Acetyl-CoA + Phosphate ⇌ Acetylphosphate + CoA in the cytosol. Acetyl-Coa:Phosphate Acetyltransferase (EC 2.3.1.8), encoded by uue:UUR10_0072.
- Acetate + ATP ⇌ ADP + Acetylphosphate in the cytosol. Acetate Kinase (Ec:2.7.2.1) (EC 2.7.2.15), encoded by uue:UUR10_0541.

Genes: hpaz:K756_11830, uue:UUR10_0072, uue:UUR10_0541